One subsystem of GCA_000742135.1 (dienerlab/2026_strain_course), a genome-scale metabolic model of an organism or community that the file does not name: 3 reactions and 1 gene.

reaction | equation | compartment | EC | gene rule | PMID
sucrose:sucrose 1'-beta-D-fructosyltransferase | 2 Sucrose <=> D-Glucose + 1F-beta-D-Fructosylsucrose | cytosol | 2.4.1.99 | KN046818_1_581 | -
sucrose:sucrose 1'-beta-D-fructosyltransferase | 2 Sucrose <=> 1F-beta-D-Fructosylsucrose + beta-D-Glucose | cytosol | 2.4.1.99 | KN046818_1_581 | -
sucrose:sucrose 1'-beta-D-fructosyltransferase | 2 Sucrose <=> 1F-beta-D-Fructosylsucrose + ALPHA-D-GLUCOSE | cytosol | 2.4.1.99 | KN046818_1_581 | -

Subsystem: fructan biosynthesis